Amino sugar and nucleotide sugar metabolism in Lactobacillus johnsonii FI9785
Subsystem of Lactobacillus johnsonii FI9785 (Tjmoutinho/Lactobacillus), a genome-scale metabolic model of Lactobacillus johnsonii FI9785. It holds 14 reactions and 12 genes.
The model file names no subsystems; reactions are grouped by the subsystem or pathway that their identifiers have in BiGG, VMH, KEGG or MetaCyc, so a group may be only a fragment of its pathway.

1. CDP-3,6-dideoxy-D-glucose 2-epimerase (rxn02975_c), EC 5.1.3.10
   CDPparatose ⇌ CDPtyvelose  (cytosol)
   Genes: 633699_._4_._peg_._600

2. N-Acetyl-D-glucosamine-6-phosphate amidohydrolase (rxn01484_c), EC 3.5.1.25
   H2O + N-Acetyl-D-glucosamine 6-phosphate ⇌ Acetate + D-Glucosamine phosphate  (cytosol)
   Genes: 633699_._4_._peg_._122

3. D-glucosamine-6-phosphate aminohydrolase (ketol isomerizing) (rxn00552_c), EC 3.5.99.6
   H2O + D-Glucosamine phosphate → NH3 + D-fructose-6-phosphate  (cytosol)
   Genes: 633699_._4_._peg_._1707

4. D-Glucosamine 1-phosphate 1,6-phosphomutase (rxn01485_c), EC 5.4.2.10
   D-Glucosamine1-phosphate ⇌ D-Glucosamine phosphate  (cytosol)
   Genes: 633699_._4_._peg_._1242

5. N-Acetyl-D-glucosamine 6-phosphate 2-epimerase (rxn01506_c), EC 5.1.3.9
   N-Acetyl-D-glucosamine 6-phosphate ⇌ N-Acetylmannosamine 6-phosphate  (cytosol)
   Genes: 633699_._4_._peg_._1544 or 633699_._4_._peg_._1545

6. ATP:N-acyl-D-mannosamine 6-phosphotransferase (rxn01951_c), EC 2.7.1.60
   ATP + N-Acetyl-D-mannosamine ⇌ ADP + H+ + N-Acetylmannosamine 6-phosphate  (cytosol)
   Genes: 633699_._4_._peg_._209

7. UDP-N-acetylmuramate:NADP+ oxidoreductase (rxn02285_c), EC 1.1.1.158, 1.3.1.98
   NADP + UDP-MurNAc ⇌ NADPH + H+ + UDP-N-acetylglucosamine enolpyruvate  (cytosol)
   Genes: 633699_._4_._peg_._1249

8. Phosphoenolpyruvate:UDP-N-acetyl-D-glucosamine 1-carboxyvinyl-transferase (rxn00461_c), EC 2.5.1.7
   UDP-N-acetylglucosamine + Phosphoenolpyruvate ⇌ Phosphate + UDP-N-acetylglucosamine enolpyruvate  (cytosol)
   Genes: 633699_._4_._peg_._238

9. Acetyl-CoA:D-glucosamine-1-phosphate N-acetyltransferase (rxn03638_c), EC 2.3.1.157
   Acetyl-CoA + D-Glucosamine1-phosphate → CoA + H+ + N-Acetyl-D-glucosamine1-phosphate  (cytosol)
   Genes: 633699_._4_._peg_._222 and 633699_._4_._peg_._222

10. UTP:N-acetyl-alpha-D-glucosamine-1-phosphate uridylyltransferase (rxn00293_c), EC 2.7.7.23
   UTP + N-Acetyl-D-glucosamine1-phosphate ⇌ PPi + UDP-N-acetylglucosamine  (cytosol)
   Genes: 633699_._4_._peg_._222 and 633699_._4_._peg_._222

11. UDP-N-acetyl-D-glucosamine 2-epimerase (rxn00292_c), EC 3.2.1.183, 5.1.3.14
   H2O + UDP-N-acetylglucosamine → UDP + N-Acetyl-D-mannosamine  (cytosol)
   Genes: 633699_._4_._peg_._600

12. UDP-N-acetyl-D-glucosamine 4-epimerase (rxn00295_c), EC 5.1.3.2, 5.1.3.7
   UDP-N-acetylglucosamine ⇌ UDP-N-acetyl-D-galactosamine  (cytosol)
   Genes: 633699_._4_._peg_._1472

13. UDP-N-acetyl-D-glucosamine 2-epimerase (rxn00297_c), EC 5.1.3.14
   UDP-N-acetylglucosamine ⇌ UDP-N-acetyl-D-mannosamine  (cytosol)
   Genes: 633699_._4_._peg_._600

14. ATP:D-galacturonate 1-phosphotransferase (rxn01455_c), EC 2.7.1.44
   ATP + D-Galacturonate ⇌ ADP + H+ + D-Galacturonate 1-phosphate  (cytosol)
   Genes: 633699_._4_._peg_._559

Genes: 633699_._4_._peg_._600, 633699_._4_._peg_._1472, 633699_._4_._peg_._122, 633699_._4_._peg_._209, 633699_._4_._peg_._1707, 633699_._4_._peg_._1544, 633699_._4_._peg_._1545, 633699_._4_._peg_._1249, 633699_._4_._peg_._238, 633699_._4_._peg_._222, 633699_._4_._peg_._559, 633699_._4_._peg_._1242